Organism: Homo sapiens
Category: Metabolic

Description
A triglyceride (TG, triacylglycerol, TAG, or triacylglyceride) is an ester derived from glycerol and three fatty acids. Triglycerides are the main constituents of body fat in humans and other animals, as well as vegetable fat. They are also present in the blood to enable the bidirectional transference of adipose fat and blood glucose from the liver, and are a major component of human skin oils. (Wikipedia) De novo biosynthesis of triglycerides is also known as the phosphatidic acid pathway, and it is mainly associated with the liver and adipose tissue. All membrane-localized enzymes are coloured dark green in the image. First, dihydroxyacetone phosphate (or glycerone phosphate) from glycolysis is used by the cytosolic enzyme glycerol-3-phosphate dehydrogenase [NAD(+)] to synthesize sn-glycerol 3-phosphate. Second, the mitochondrial outer membrane enzyme glycerol-3-phosphate acyltransferase esterifies an acyl-group to the sn-1 position of sn-glycerol 3-phosphate to form 1-acyl-sn-glycerol 3-phosphate (lysophosphatidic acid or LPA). The next three steps are localized to the endoplasmic reticulum membrane. The enzyme 1-acyl-sn-glycerol-3-phosphate acyltransferase converts LPA into phosphatidic acid (1,2-diacyl-sn-glycerol 3-phosphate) by esterifying an acyl-group to the sn-2 position of the glycerol backbone. Next, magnesium-dependent phosphatidate phosphatase catalyzes the conversion of phosphatidic acid into diacylglycerol. Last, the enzyme diacylglycerol O-acyltransferase synthesizes triacylglycerol from diacylglycerol and a fatty acyl-CoA.

Reactions and transport
1. NADH + Dihydroxyacetone phosphate + Hydrogen Ion => NAD + Glycerol 3-phosphate; catalyst: Glycerol-3-phosphate dehydrogenase [NAD(+)], cytoplasmic (GPD1)
2. Eicosanoyl-CoA + Glycerol 3-phosphate => Coenzyme A + LPA(20:0/0:0); catalyst: Glycerol-3-phosphate acyltransferase 1, mitochondrial (GPAM)
3. LPA(20:0/0:0) + Meadoyl-CoA => Coenzyme A + PA(20:0/20:3(5Z,8Z,11Z)); catalyst: 1-acyl-sn-glycerol-3-phosphate acyltransferase alpha (AGPAT1)
4. PA(20:0/20:3(5Z,8Z,11Z)) + Water => DG(20:0/20:3(5Z,8Z,11Z)/0:0) + Phosphate; catalyst: Phosphatidate phosphatase LPIN1 (LPIN1)
5. DG(20:0/20:3(5Z,8Z,11Z)/0:0) + Dihomo-gamma-Linolenoyl-CoA => Coenzyme A + TG(20:0/20:3(5Z,8Z,11Z)/20:3(8Z,11Z,14Z)); catalyst: Diacylglycerol O-acyltransferase 1 (DGAT1)

Linked pathways
Glycolysis via Dihydroxyacetone phosphate

Proteins
Glycerol-3-phosphate acyltransferase 1, mitochondrial (GPAM, Q9HCL2); Glycerol-3-phosphate dehydrogenase [NAD(+)], cytoplasmic (GPD1, P21695); 1-acyl-sn-glycerol-3-phosphate acyltransferase alpha (AGPAT1, Q99943); Diacylglycerol O-acyltransferase 1 (DGAT1, O75907); Phosphatidate phosphatase LPIN1 (LPIN1, Q14693)

Metabolites
Coenzyme A; DG(20:0/20:3(5Z,8Z,11Z)/0:0); Dihomo-gamma-Linolenoyl-CoA; Dihydroxyacetone phosphate; Eicosanoyl-CoA; Glycerol 3-phosphate; Hydrogen Ion; LPA(20:0/0:0); Meadoyl-CoA; NAD; NADH; PA(20:0/20:3(5Z,8Z,11Z)); Phosphate; TG(20:0/20:3(5Z,8Z,11Z)/20:3(8Z,11Z,14Z)); Water

References
PMID 18238778, PMID 21873652, PMID 16214399, PMID 8944226, PMID 24549054, PMID 7772607, PMID 14702039, PMID 17974005

Pathway: De Novo Triacylglycerol Biosynthesis TG(20:0/20:3(5Z,8Z,11Z)/20:3(8Z,11Z,14Z)) (SMP0033824, PW034726)